A KEGG organism pathway
Organism: Helicobacter pylori Lithuania75 (Prokaryotes > Bacteria > Campylobacterota > Helicobacter) (part 2 of 2)
Derived from the reference map by orthology, which does not show that the pathway is active here.

[Further reactions]
* trans,trans-Farnesyl diphosphate <=> all-trans-Octaprenyl diphosphate. trans,trans-Farnesyl diphosphate + 5 Isopentenyl diphosphate <=> all-trans-Octaprenyl diphosphate + 5 Diphosphate (R09248, EC 2.5.1.90). Catalysed by octaprenyl-diphosphate synthase: HPLT_01250.
* Acyl-carrier protein + Malonyl-CoA <=> Malonyl-[acyl-carrier protein]. Malonyl-CoA + Acyl-carrier protein <=> CoA + Malonyl-[acyl-carrier protein] (R01626, EC 2.3.1.39). Catalysed by [acyl-carrier-protein] S-malonyltransferase: HPLT_00490.
* Acetyl-CoA <=> Malonyl-CoA. ATP + Acetyl-CoA + HCO3- <=> ADP + Orthophosphate + Malonyl-CoA (R00742, EC 6.4.1.2). Catalysed by acetyl-CoA carboxylase, biotin carboxylase subunit: HPLT_05365; acetyl-CoA carboxylase carboxyl transferase subunit alpha: HPLT_02765; acetyl-CoA carboxylase carboxyl transferase subunit beta: HPLT_04840; acetyl-CoA carboxylase biotin carboxyl carrier protein: HPLT_05360.
* Acetate <=> Acetyl-CoA. ATP + Acetate + CoA <=> AMP + Diphosphate + Acetyl-CoA (R00235, EC 6.2.1.1). Catalysed by acetyl-CoA synthetase: HPLT_02075.
* Malonyl-CoA <=> Dodecanoyl-[acyl-carrier protein]. Malonyl-CoA + Acetyl-CoA <=> Dodecanoyl-[acyl-carrier protein] (R11671). Catalysed by 3-oxoacyl-[acyl-carrier protein] reductase: fabG (HPLT_02785); enoyl-[acyl-carrier protein] reductase I: HPLT_01020; [acyl-carrier-protein] S-malonyltransferase: HPLT_00490.
* L-Aspartate <=> Oxaloacetate. L-Aspartate + 2-Oxoglutarate <=> Oxaloacetate + L-Glutamate (R00355, EC 2.6.1.1). Catalysed by aspartate aminotransferase: HPLT_03350.
* Pyruvate <=> Phosphoenolpyruvate. ATP + Pyruvate + H2O <=> AMP + Phosphoenolpyruvate + Orthophosphate (R00199, EC 2.7.9.2). Catalysed by pyruvate, water dikinase: HPLT_00640.
* Pyruvate <=> Acetyl-CoA. 2 Reduced ferredoxin + Acetyl-CoA + CO2 + 2 H+ <=> 2 Oxidized ferredoxin + Pyruvate + CoA (R01196, EC 1.2.7.1, 1.2.7.11). Catalysed by pyruvate ferredoxin oxidoreductase alpha subunit: porA (HPLT_05505); pyruvate ferredoxin oxidoreductase beta subunit: HPLT_05510; pyruvate ferredoxin oxidoreductase delta subunit: porD (HPLT_05500); pyruvate ferredoxin oxidoreductase gamma subunit: HPLT_05495; 2-oxoglutarate/2-oxoacid ferredoxin oxidoreductase subunit alpha: oorA (HPLT_02935); 2-oxoglutarate/2-oxoacid ferredoxin oxidoreductase subunit beta: oorB (HPLT_02940).
* 4-Coumarate <=> 4-Hydroxystyrene. 4-Coumarate <=> 4-Hydroxystyrene + CO2 (R02952, EC 4.1.1.102). Catalysed by flavin prenyltransferase: HPLT_07340.
* L-Tyrosine <=> 3-(4-Hydroxyphenyl)pyruvate. L-Tyrosine + 2-Oxoglutarate <=> 3-(4-Hydroxyphenyl)pyruvate + L-Glutamate (R00734, EC 2.6.1.1). Catalysed by aspartate aminotransferase: HPLT_03350.
* Dimethylallyl diphosphate <=> tRNA containing 6-isopentenyladenosine. Dimethylallyl diphosphate + tRNA adenine <=> Diphosphate + tRNA containing 6-isopentenyladenosine (R01122, EC 2.5.1.75). Catalysed by tRNA dimethylallyltransferase: miaA (HPLT_07000).
* Dimethylallyl diphosphate <=> 1-Hydroxy-2-methyl-2-butenyl 4-diphosphate. Dimethylallyl diphosphate + 2 Oxidized ferredoxin + H2O <=> 1-Hydroxy-2-methyl-2-butenyl 4-diphosphate + 2 Reduced ferredoxin + 2 H+ (R08210, EC 1.17.7.4). Catalysed by 4-hydroxy-3-methylbut-2-en-1-yl diphosphate reductase: ispH.
* Chorismate <=> 3-[(1-Carboxyvinyl)oxy]benzoate. Chorismate <=> 3-[(1-Carboxyvinyl)oxy]benzoate + H2O (R10666, EC 4.2.1.151). Catalysed by chorismate dehydratase: HPLT_03925.
* 3-[(1-Carboxyvinyl)oxy]benzoate <=> 6-Amino-6-deoxyfutalosine. S-Adenosyl-L-methionine + 3-[(1-Carboxyvinyl)oxy]benzoate + H2O <=> 6-Amino-6-deoxyfutalosine + L-Methionine + HCO3- (R10667, EC 2.5.1.120). Catalysed by aminodeoxyfutalosine synthase: HPLT_03270.
* 6-Amino-6-deoxyfutalosine <=> Dehypoxanthine futalosine. 6-Amino-6-deoxyfutalosine + H2O <=> Dehypoxanthine futalosine + Adenine (R10668, EC 3.2.2.30). Catalysed by adenosylhomocysteine/aminodeoxyfutalosine nucleosidase: HPLT_00485.
* Dehypoxanthine futalosine <=> Cyclic dehypoxanthine futalosine. Dehypoxanthine futalosine + S-Adenosyl-L-methionine <=> Cyclic dehypoxanthine futalosine + 5'-Deoxyadenosine + L-Methionine (R08588, EC 1.21.98.1). Catalysed by cyclic dehypoxanthinyl futalosine synthase: HPLT_03280.
* Cyclic dehypoxanthine futalosine <=> 1,4-Dihydroxy-6-naphthoate. Cyclic dehypoxanthine futalosine <=> 1,4-Dihydroxy-6-naphthoate + Glycerone (R08589, EC 4.1.99.29). Catalysed by 5,8-dihydroxy-2-naphthoate synthase: HPLT_00800.
* 6-Amino-6-deoxyfutalosine <=> Futalosine. 6-Amino-6-deoxyfutalosine + H2O <=> Futalosine + Ammonia (R10695, EC 3.5.4.40). Catalysed by aminodeoxyfutalosine deaminase: HPLT_01375.
* 2-Oxoglutarate <=> Succinyl-CoA. 2 Reduced ferredoxin + Succinyl-CoA + CO2 + 2 H+ <=> 2 Oxidized ferredoxin + 2-Oxoglutarate + CoA (R01197, EC 1.2.7.11, 1.2.7.3). Catalysed by 2-oxoglutarate/2-oxoacid ferredoxin oxidoreductase subunit alpha: oorA; 2-oxoglutarate/2-oxoacid ferredoxin oxidoreductase subunit beta: oorB; 2-oxoglutarate ferredoxin oxidoreductase subunit delta: oorD (HPLT_02930); 2-oxoglutarate ferredoxin oxidoreductase subunit gamma: oorC (HPLT_02945).
* Uroporphyrinogen I <=> Coproporphyrinogen I. Uroporphyrinogen I <=> Coproporphyrinogen I + 4 CO2 (R04972, EC 4.1.1.37). Catalysed by uroporphyrinogen decarboxylase: hemE.
* Heme <=> Biliverdin-IX-delta. Heme + 3 Reduced acceptor + 3 Oxygen <=> Biliverdin-IX-delta + CO + Fe2+ + 3 Acceptor + 3 H2O (R11816, EC 1.14.99.58). Catalysed by heme oxygenase (biliverdin-IX-beta and delta-forming): HPLT_01630.
* 3-Phospho-D-glycerate <=> 3-Phospho-D-glyceroyl phosphate. ATP + 3-Phospho-D-glycerate <=> ADP + 3-Phospho-D-glyceroyl phosphate (R01512, EC 2.7.2.3). Catalysed by phosphoglycerate kinase: pgk (HPLT_06750).
* 3-Phospho-D-glycerate <=> 3-Phosphonooxypyruvate. 3-Phospho-D-glycerate + NAD+ <=> 3-Phosphonooxypyruvate + NADH + H+ (R01513, EC 1.1.1.95). Catalysed by D-3-phosphoglycerate dehydrogenase / 2-oxoglutarate reductase: HPLT_05230.
* L-Serine <=> Pyruvate. L-Serine <=> Pyruvate + Ammonia (R00220, EC 4.3.1.17). Catalysed by L-serine dehydratase: HPLT_00695.
* L-Serine <=> O-Phospho-L-serine. O-Phospho-L-serine + H2O <=> L-Serine + Orthophosphate (R00582, EC 3.1.3.3). Catalysed by phosphoserine phosphatase: HPLT_03260.
* L-Cystathionine <=> L-Homocysteine. L-Cystathionine + H2O <=> L-Homocysteine + Ammonia + Pyruvate (R01286, EC 4.4.1.13). Catalysed by cysteine-S-conjugate beta-lyase: HPLT_00570.
* 2-Oxo-5-methylthiopentanoic acid <=> Homomethionine. 2-Oxo-5-methylthiopentanoic acid + L-Amino acid <=> Homomethionine + 2-Oxo acid (R08622, EC 2.6.1.-). Catalysed by branched-chain amino acid aminotransferase: HPLT_07295.
* 2-Phospho-D-glycerate <=> Phosphoenolpyruvate. 2-Phospho-D-glycerate <=> Phosphoenolpyruvate + H2O (R00658, EC 4.2.1.11). Catalysed by enolase 1/2/3: eno (HPLT_00810).
* 2-Phospho-D-glycerate <=> 3-Phospho-D-glycerate (R01518, EC 5.4.2.12). Catalysed by 2,3-bisphosphoglycerate-independent phosphoglycerate mutase: HPLT_04950.
* Ammonia <=> L-Glutamine. L-Glutamine + H2O <=> L-Glutamate + Ammonia (R00256, EC 6.3.5.5). Catalysed by carbamoyl-phosphate synthase large subunit: carB; carbamoyl-phosphate synthase small subunit: HPLT_06190.
* L-Proline <=> (S)-1-Pyrroline-5-carboxylate. L-Proline + NAD+ <=> (S)-1-Pyrroline-5-carboxylate + NADH + H+ (R01248, EC 1.5.1.2). Catalysed by pyrroline-5-carboxylate reductase: HPLT_05765.
* L-Proline <=> (S)-1-Pyrroline-5-carboxylate. L-Proline + NADP+ <=> (S)-1-Pyrroline-5-carboxylate + NADPH + H+ (R01251, EC 1.5.1.2). Catalysed by pyrroline-5-carboxylate reductase: HPLT_05765.
* L-Proline <=> (S)-1-Pyrroline-5-carboxylate. L-Proline + Quinone <=> (S)-1-Pyrroline-5-carboxylate + Hydroquinone (R01253, EC 1.5.5.2). Catalysed by RHH-type transcriptional regulator, proline utilization regulon repressor / proline dehydrogenase / delta 1-pyrroline-5-carboxylate dehydrogenase: HPLT_00260.
* Phosphatidate <=> CDP-diacylglycerol. CDP-diacylglycerol + H2O <=> CMP + Phosphatidate (R01797, EC 3.6.1.26). Catalysed by CDP-diacylglycerol pyrophosphatase: HPLT_04410.
* CDP-diacylglycerol <=> Phosphatidylserine. CDP-diacylglycerol + L-Serine <=> CMP + Phosphatidylserine (R01800, EC 2.7.8.8). Catalysed by CDP-diacylglycerol---serine O-phosphatidyltransferase: HPLT_01945.
* Phosphatidylserine <=> Phosphatidylethanolamine. Phosphatidylserine <=> Phosphatidylethanolamine + CO2 (R02055, EC 4.1.1.65). Catalysed by phosphatidylserine decarboxylase: HPLT_06815.
* Phosphatidate <=> CDP-diacylglycerol. CTP + Phosphatidate <=> Diphosphate + CDP-diacylglycerol (R01799, EC 2.7.7.41). Catalysed by phosphatidate cytidylyltransferase: HPLT_01125.
* Phosphatidate <=> 1-Acyl-sn-glycerol 3-phosphate. Phosphatidate + CoA <=> 1-Acyl-sn-glycerol 3-phosphate + Acyl-CoA (R02241, EC 2.3.1.51). Catalysed by 1-acyl-sn-glycerol-3-phosphate acyltransferase: HPLT_06765.
* 1,2-Diacyl-sn-glycerol <=> Phosphatidate. ATP + 1,2-Diacyl-sn-glycerol <=> ADP + Phosphatidate (R02240, EC 2.7.1.107). Catalysed by diacylglycerol kinase (ATP): HPLT_03495.
* Phosphatidylcholine <=> (9Z,12Z,15Z)-Octadecatrienoic acid. Phosphatidylcholine + H2O <=> 1-Acyl-sn-glycero-3-phosphocholine + (9Z,12Z,15Z)-Octadecatrienoic acid (R07859, EC 3.1.1.4). Catalysed by phospholipase A1/A2: HPLT_02470.
* Phosphatidylcholine <=> (9Z,12Z,15Z)-Octadecatrienoic acid. Phosphatidylcholine + H2O <=> 2-Acyl-sn-glycero-3-phosphocholine + (9Z,12Z,15Z)-Octadecatrienoic acid (R07860, EC 3.1.1.32). Catalysed by phospholipase A1/A2: HPLT_02470.
* ADP <=> ATP. ATP + NDP <=> ADP + Nucleoside triphosphate (R00331, EC 2.7.4.6). Catalysed by nucleoside-diphosphate kinase: ndk (HPLT_01035).
* S-Adenosylmethioninamine + Putrescine <=> Spermidine. S-Adenosylmethioninamine + Putrescine <=> 5'-Methylthioadenosine + Spermidine (R01920, EC 2.5.1.16). Catalysed by spermidine synthase: speE (HPLT_04215).
* sn-Glycerol 3-phosphate <=> Glycerone phosphate. sn-Glycerol 3-phosphate + NAD+ <=> Glycerone phosphate + NADH + H+ (R00842, EC 1.1.1.94). Catalysed by glycerol-3-phosphate dehydrogenase (NAD(P)+): gpsA (HPLT_04895).
* sn-Glycerol 3-phosphate <=> Glycerone phosphate. sn-Glycerol 3-phosphate + NADP+ <=> Glycerone phosphate + NADPH + H+ (R00844, EC 1.1.1.94). Catalysed by glycerol-3-phosphate dehydrogenase (NAD(P)+): gpsA.
* sn-Glycerol 3-phosphate <=> 1-Acyl-sn-glycerol 3-phosphate. Acyl phosphate + sn-Glycerol 3-phosphate <=> 1-Acyl-sn-glycerol 3-phosphate + Orthophosphate (R12241, EC 2.3.1.275). Catalysed by acyl phosphate:glycerol-3-phosphate acyltransferase: HPLT_07520.
* D-Ribulose 5-phosphate <=> D-Xylulose 5-phosphate (R01529, EC 5.1.3.1). Catalysed by ribulose-phosphate 3-epimerase: HPLT_07910.
* 2-Polyprenyl-6-methoxy-1,4-benzoquinone <=> 2-Polyprenyl-3-methyl-6-methoxy-1,4-benzoquinone. 2-Polyprenyl-6-methoxy-1,4-benzoquinone + S-Adenosyl-L-methionine <=> 2-Polyprenyl-3-methyl-6-methoxy-1,4-benzoquinone + S-Adenosyl-L-homocysteine (R08774). Catalysed by demethylmenaquinone methyltransferase / 2-methoxy-6-polyprenyl-1,4-benzoquinol methylase: ubiE.
* D-Fructose 1,6-bisphosphate <=> Glycerone phosphate + D-Glyceraldehyde 3-phosphate (R01068, EC 4.1.2.13). Catalysed by fructose-bisphosphate aldolase, class II: HPLT_00925.
* D-Glyceraldehyde 3-phosphate <=> Glycerone phosphate (R01015, EC 5.3.1.1). Catalysed by triosephosphate isomerase (TIM): tpiA (HPLT_01015).
* D-Glyceraldehyde 3-phosphate <=> 3-Phospho-D-glyceroyl phosphate. D-Glyceraldehyde 3-phosphate + Orthophosphate + NAD+ <=> 3-Phospho-D-glyceroyl phosphate + NADH + H+ (R01061, EC 1.2.1.12). Catalysed by glyceraldehyde 3-phosphate dehydrogenase (phosphorylating): HPLT_04680, HPLT_06755.
* D-Glyceraldehyde 3-phosphate + D-Fructose 6-phosphate <=> D-Erythrose 4-phosphate + D-Xylulose 5-phosphate. D-Fructose 6-phosphate + D-Glyceraldehyde 3-phosphate <=> D-Erythrose 4-phosphate + D-Xylulose 5-phosphate (R01067, EC 2.2.1.1). Catalysed by transketolase: HPLT_01845.
* D-Glyceraldehyde 3-phosphate + Sedoheptulose 7-phosphate <=> D-Xylulose 5-phosphate + D-Ribose 5-phosphate. Sedoheptulose 7-phosphate + D-Glyceraldehyde 3-phosphate <=> D-Ribose 5-phosphate + D-Xylulose 5-phosphate (R01641, EC 2.2.1.1). Catalysed by transketolase: HPLT_01845.
* D-Ribose 5-phosphate <=> 5-Phospho-alpha-D-ribose 1-diphosphate. ATP + D-Ribose 5-phosphate <=> AMP + 5-Phospho-alpha-D-ribose 1-diphosphate (R01049, EC 2.7.6.1). Catalysed by ribose-phosphate pyrophosphokinase: HPLT_03725.
* D-Ribose 5-phosphate <=> D-Ribulose 5-phosphate (R01056, EC 5.3.1.6). Catalysed by ribose 5-phosphate isomerase B: HPLT_02850.
* D-Glyceraldehyde 3-phosphate + Sedoheptulose 7-phosphate <=> D-Erythrose 4-phosphate + D-Fructose 6-phosphate. Sedoheptulose 7-phosphate + D-Glyceraldehyde 3-phosphate <=> D-Erythrose 4-phosphate + D-Fructose 6-phosphate (R08575, EC 2.2.1.2). Catalysed by transaldolase: HPLT_07440.
* D-Fructose 6-phosphate <=> D-Fructose 1,6-bisphosphate. D-Fructose 1,6-bisphosphate + H2O <=> D-Fructose 6-phosphate + Orthophosphate (R00762, EC 3.1.3.11). Catalysed by fructose-1,6-bisphosphatase I: HPLT_07905.
* Indole <=> L-Tryptophan. L-Serine + Indole <=> L-Tryptophan + H2O (R00674, EC 4.2.1.20). Catalysed by tryptophan synthase alpha chain: trpA; tryptophan synthase beta chain: HPLT_06420.
* L-Arginine <=> Urea + L-Ornithine. L-Arginine + H2O <=> L-Ornithine + Urea (R00551, EC 3.5.3.1). Catalysed by arginase: HPLT_07845.
* L-Arginine <=> Agmatine. L-Arginine <=> Agmatine + CO2 (R00566, EC 4.1.1.19). Catalysed by arginine decarboxylase: HPLT_05115.
* Agmatine <=> N-Carbamoylputrescine. Agmatine + H2O <=> N-Carbamoylputrescine + Ammonia (R01416, EC 3.5.3.12). Catalysed by agmatine deiminase: HPLT_00245.
* Agmatine <=> N1-[(S)-3-amino-3-carboxypropyl]agmatine. N1-[(S)-3-amino-3-carboxypropyl]agmatine + NADP+ + H2O <=> Agmatine + L-Aspartate 4-semialdehyde + NADPH + H+ (R13291, EC 1.5.1.55). Catalysed by carboxyaminopropylagmatine dehydrogenase: HPLT_07510.
* N1-[(S)-3-amino-3-carboxypropyl]agmatine <=> N1-(3-Aminopropyl)agmatine. N1-[(S)-3-amino-3-carboxypropyl]agmatine <=> N1-(3-Aminopropyl)agmatine + CO2 (R13284, EC 4.1.1.127). Catalysed by carboxyaminopropylagmatine decarboxylase: HPLT_00095.
* Prephenate <=> 3-(4-Hydroxyphenyl)pyruvate. Prephenate + NAD+ <=> 3-(4-Hydroxyphenyl)pyruvate + CO2 + NADH + H+ (R01728, EC 1.3.1.12). Catalysed by prephenate dehydrogenase: HPLT_06925.
* Isocitrate <=> Oxalosuccinate. Isocitrate + NADP+ <=> Oxalosuccinate + NADPH + H+ (R01899, EC 1.1.1.42). Catalysed by isocitrate dehydrogenase: HPLT_00135.
* Oxalosuccinate <=> 2-Oxoglutarate. Oxalosuccinate <=> 2-Oxoglutarate + CO2 (R00268, EC 1.1.1.42). Catalysed by isocitrate dehydrogenase: HPLT_00135.
* (S)-Malate <=> Oxaloacetate. (S)-Malate + Quinone <=> Oxaloacetate + Hydroquinone (R00361, EC 1.1.5.4). Catalysed by malate dehydrogenase (quinone): HPLT_00470.
* (S)-Malate <=> Fumarate. (S)-Malate <=> Fumarate + H2O (R01082, EC 4.2.1.2). Catalysed by fumarate hydratase, class II: fumC (HPLT_06655).
* D-Glucose 1-phosphate <=> alpha-D-Glucose 6-phosphate (R00959, EC 5.4.2.2). Catalysed by phosphomannomutase / phosphoglucomutase: HPLT_06405.
* alpha-D-Glucose 6-phosphate <=> beta-D-Glucose 6-phosphate (R02739, EC 5.3.1.9). Catalysed by glucose-6-phosphate isomerase: pgi (HPLT_05820).
* beta-D-Glucose 6-phosphate <=> D-Glucono-1,5-lactone 6-phosphate. beta-D-Glucose 6-phosphate + NADP+ <=> D-Glucono-1,5-lactone 6-phosphate + NADPH + H+ (R02736, EC 1.1.1.363, 1.1.1.49). Catalysed by glucose-6-phosphate 1-dehydrogenase: HPLT_05450.
* D-Glucono-1,5-lactone 6-phosphate <=> 6-Phospho-D-gluconate. D-Glucono-1,5-lactone 6-phosphate + H2O <=> 6-Phospho-D-gluconate (R02035, EC 3.1.1.31). Catalysed by 6-phosphogluconolactonase: HPLT_05455.
* beta-D-Glucose 6-phosphate <=> D-Glucono-1,5-lactone 6-phosphate. beta-D-Glucose 6-phosphate + NAD+ <=> D-Glucono-1,5-lactone 6-phosphate + NADH + H+ (R10907, EC 1.1.1.363). Catalysed by glucose-6-phosphate 1-dehydrogenase: HPLT_05450.
* alpha-D-Glucose 6-phosphate <=> beta-D-Fructose 6-phosphate (R02740, EC 5.3.1.9). Catalysed by glucose-6-phosphate isomerase: pgi.
* alpha-D-Glucose 6-phosphate <=> D-Fructose 6-phosphate (R13199, EC 5.3.1.9). Catalysed by glucose-6-phosphate isomerase: pgi.
* D-Glucose 1-phosphate <=> D-Glucose 6-phosphate (R08639, EC 5.4.2.2). Catalysed by phosphomannomutase / phosphoglucomutase: HPLT_06405.
* D-Glucose 6-phosphate <=> D-Glucose. ATP + D-Glucose <=> ADP + D-Glucose 6-phosphate (R00299, EC 2.7.1.2). Catalysed by glucokinase: glk (HPLT_05460).
* D-Glucose 6-phosphate <=> D-Fructose 6-phosphate (R00771, EC 5.3.1.9). Catalysed by glucose-6-phosphate isomerase: pgi.
* Succinate <=> Fumarate. Quinone + Succinate <=> Hydroquinone + Fumarate (R02164, EC 1.3.5.1). Catalysed by succinate dehydrogenase flavoprotein subunit: HPLT_01005; succinate dehydrogenase iron-sulfur subunit: frdB (HPLT_01000); succinate dehydrogenase subunit C: HPLT_01010.
* Fe-coproporphyrin III <=> Coproporphyrin III. Fe-coproporphyrin III + 2 H+ <=> Coproporphyrin III + Fe2+ (R11329, EC 4.99.1.9). Catalysed by protoporphyrin/coproporphyrin ferrochelatase: hemH.
* Aminofructose 6-phosphate <=> Iminoerythrose 4-phosphate. Aminofructose 6-phosphate + D-Ribose 5-phosphate <=> Iminoerythrose 4-phosphate + Sedoheptulose 7-phosphate (R06590, EC 2.2.1.1). Catalysed by transketolase: HPLT_01845.
* AMP <=> ADP. ATP + AMP <=> 2 ADP (R00127, EC 2.7.4.3). Catalysed by adenylate kinase: adk (HPLT_03070).
* IMP <=> Xanthosine 5'-phosphate. IMP + NAD+ + H2O <=> Xanthosine 5'-phosphate + NADH + H+ (R01130, EC 1.1.1.205). Catalysed by IMP dehydrogenase: HPLT_04200.
* Xanthosine 5'-phosphate <=> Xanthine. Xanthosine 5'-phosphate + Diphosphate <=> Xanthine + 5-Phospho-alpha-D-ribose 1-diphosphate (R02142, EC 2.4.2.22). Catalysed by xanthine phosphoribosyltransferase: HPLT_03690.
* Xanthosine 5'-phosphate <=> Xanthosine. Xanthosine 5'-phosphate + H2O <=> Xanthosine + Orthophosphate (R02719, EC 3.1.3.5). Catalysed by 5'/3'-nucleotidase: surE (HPLT_04725).
* Xanthosine <=> Xanthine. Xanthosine + Orthophosphate <=> Xanthine + alpha-D-Ribose 1-phosphate (R02297, EC 2.4.2.1). Catalysed by purine-nucleoside phosphorylase: HPLT_05885.
* L-Asparagine <=> L-Aspartate. L-Asparagine + H2O <=> L-Aspartate + Ammonia (R00485, EC 3.5.1.1). Catalysed by L-asparaginase: HPLT_03620.
* Ethanol <=> Acetaldehyde. Ethanol + NADP+ <=> Acetaldehyde + NADPH + H+ (R00746, EC 1.1.1.2). Catalysed by alcohol dehydrogenase (NADP+): HPLT_05465.
* L-Leucine <=> 4-Methyl-2-oxopentanoate. L-Leucine + 2-Oxoglutarate <=> 4-Methyl-2-oxopentanoate + L-Glutamate (R01090, EC 2.6.1.42). Catalysed by branched-chain amino acid aminotransferase: HPLT_07295.
* beta-D-Glucose <=> beta-D-Glucose 6-phosphate. ATP + beta-D-Glucose <=> ADP + beta-D-Glucose 6-phosphate (R01600, EC 2.7.1.2). Catalysed by glucokinase: glk.
* Apo-[acyl-carrier protein] <=> Acyl-carrier protein. CoA + Apo-[acyl-carrier protein] <=> Adenosine 3',5'-bisphosphate + Acyl-carrier protein (R01625, EC 2.7.8.7). Catalysed by holo-[acyl-carrier protein] synthase: acpS (HPLT_04085).
* alpha-D-Glucose <=> alpha-D-Glucose 6-phosphate. ATP + alpha-D-Glucose <=> ADP + alpha-D-Glucose 6-phosphate (R01786, EC 2.7.1.2). Catalysed by glucokinase: glk.
* 5-Phosphoribosylamine <=> 5'-Phosphoribosylglycinamide. ATP + 5-Phosphoribosylamine + Glycine <=> ADP + Orthophosphate + 5'-Phosphoribosylglycinamide (R04144, EC 6.3.4.13). Catalysed by phosphoribosylamine---glycine ligase: HPLT_06080.
* 1-(5'-Phosphoribosyl)-5-amino-4-(N-succinocarboxamide)-imidazole <=> 1-(5'-Phosphoribosyl)-5-amino-4-imidazolecarboxamide. 1-(5'-Phosphoribosyl)-5-amino-4-(N-succinocarboxamide)-imidazole <=> Fumarate + 1-(5'-Phosphoribosyl)-5-amino-4-imidazolecarboxamide (R04559, EC 4.3.2.2). Catalysed by adenylosuccinate lyase: HPLT_05515.
* 2-Octaprenyl-6-methoxy-1,4-benzoquinone <=> 2-Octaprenyl-3-methyl-6-methoxy-1,4-benzoquinone. 2-Octaprenyl-6-methoxy-1,4-benzoquinone + S-Adenosyl-L-methionine <=> 2-Octaprenyl-3-methyl-6-methoxy-1,4-benzoquinone + S-Adenosyl-L-homocysteine (R04990). Catalysed by demethylmenaquinone methyltransferase / 2-methoxy-6-polyprenyl-1,4-benzoquinol methylase: ubiE.
* UDP-glucose <=> D-Glucose 1-phosphate. UTP + D-Glucose 1-phosphate <=> Diphosphate + UDP-glucose (R00289, EC 2.7.7.9). Catalysed by UTP--glucose-1-phosphate uridylyltransferase: HPLT_03225.

[Other genes on the map]
* HPLT_01050: putative glycerol-3-phosphate acyltransferase PlsX [K03621; EC 2.3.1.274]
* HPLT_03815: carbon-nitrogen hydrolase [K12251; EC 3.5.1.53]

This pathway is Biosynthesis of secondary metabolites - Helicobacter pylori Lithuania75.
KEGG pathway hph01110

[Modules complete in this genome]
* Cysteine biosynthesis, serine => cysteine (M00021)
* Shikimate pathway, phosphoenolpyruvate + erythrose-4P => chorismate (M00022)
* Tryptophan biosynthesis, chorismate => tryptophan (M00023)
* Threonine biosynthesis, aspartate => homoserine => threonine (M00018)
* Heme biosynthesis, plants and bacteria, glutamate => heme (M00121)
